BiGGr 562_54943: Reactions with no subsystem (part 3 of 5)
Organism: Escherichia coli (genome 562.54943)
579 reactions and 265 genes.

227. Ribonucleoside-triphosphate reductase (CTP) (flavodoxin) (__Ecoli_panGEMs__RNTR3c2)
   CTP(4-) + 2 Flavodoxin reduced + 2 hydron => dCTP(4-) + 2 Flavodoxin semi oxidized + H2O  (cytosol)
   Genes: (PLFGEGPH_03842 and PLFGEGPH_00581 and PLFGEGPH_04163 and PLFGEGPH_04162) or (PLFGEGPH_03842 and PLFGEGPH_02812 and PLFGEGPH_04163 and PLFGEGPH_04162) or (PLFGEGPH_02812 and PLFGEGPH_04163) or (PLFGEGPH_00581 and PLFGEGPH_04163)

228. Ribonucleoside-triphosphate reductase (UTP) (flavodoxin) (__Ecoli_panGEMs__RNTR4c2)
   2 Flavodoxin reduced + 2 hydron + UTP(4-) => dUTP(4-) + 2 Flavodoxin semi oxidized + H2O  (cytosol)
   Genes: (PLFGEGPH_03842 and PLFGEGPH_00581 and PLFGEGPH_04163 and PLFGEGPH_04162) or (PLFGEGPH_03842 and PLFGEGPH_02812 and PLFGEGPH_04163 and PLFGEGPH_04162) or (PLFGEGPH_00581 and PLFGEGPH_04163) or (PLFGEGPH_02812 and PLFGEGPH_04163)

229. 3-Oxo-glutaryl-[ACP] methyl ester synthase (__Ecoli_panGEMs__OGMEACPS)
   hydron + Malonyl-[acyl-carrier protein] + malonyl-CoA methyl ester(4-) => CO2 + coenzyme A(4-) + 3-Oxo-glutaryl-[acyl-carrier protein] methyl ester  (cytosol)
   Genes: PLFGEGPH_00988

230. 3-Oxo-glutaryl-[ACP] methyl ester reductase (__Ecoli_panGEMs__OGMEACPR)
   hydron + NADPH(4-) + 3-Oxo-glutaryl-[acyl-carrier protein] methyl ester => 3-Hydroxyglutaryl-[acyl-carrier protein] methyl ester + NADP(3-)  (cytosol)
   Genes: PLFGEGPH_00990

231. 3-Oxo-glutaryl-[ACP] methyl ester dehydratase (__Ecoli_panGEMs__OGMEACPD)
   3-Hydroxyglutaryl-[acyl-carrier protein] methyl ester => Enoylglutaryl-[acyl-carrier protein] methyl ester + H2O  (cytosol)
   Genes: PLFGEGPH_00173

232. Enoylglutaryl-[ACP] methyl ester reductase (__Ecoli_panGEMs__EGMEACPR)
   Enoylglutaryl-[acyl-carrier protein] methyl ester + hydron + NADPH(4-) => Glutaryl-[acyl-carrier protein] methyl ester + NADP(3-)  (cytosol)
   Genes: PLFGEGPH_01194

233. 3-Oxo-pimeloyl-[ACP] methyl ester synthase (__Ecoli_panGEMs__OPMEACPS)
   Glutaryl-[acyl-carrier protein] methyl ester + hydron + Malonyl-[acyl-carrier protein] => Acyl carrier protein + CO2 + 3-Oxo-pimeloyl-[acyl-carrier protein] methyl ester  (cytosol)
   Genes: PLFGEGPH_02239

234. 3-Oxo-pimeloyl-[ACP] methyl ester reductase (__Ecoli_panGEMs__OPMEACPR)
   hydron + NADPH(4-) + 3-Oxo-pimeloyl-[acyl-carrier protein] methyl ester => 3-Hydroxypimeloyl-[acyl-carrier protein] methyl ester + NADP(3-)  (cytosol)
   Genes: PLFGEGPH_00990

235. 3-Oxo-pimeloyl-[ACP] methyl ester dehydratase (__Ecoli_panGEMs__OPMEACPD)
   3-Hydroxypimeloyl-[acyl-carrier protein] methyl ester => Enoylpimeloyl-[acyl-carrier protein] methyl ester + H2O  (cytosol)
   Genes: PLFGEGPH_00173

236. Enoylpimeloyl-[ACP] methyl ester reductase (__Ecoli_panGEMs__EPMEACPR)
   Enoylpimeloyl-[acyl-carrier protein] methyl ester + hydron + NADPH(4-) => NADP(3-) + Pimeloyl-[acyl-carrier protein] methyl ester  (cytosol)
   Genes: PLFGEGPH_01194

237. Pimeloyl-[ACP] methyl ester esterase (__Ecoli_panGEMs__PMEACPE)
   H2O + Pimeloyl-[acyl-carrier protein] methyl ester => methanol + Pimeloyl-[acyl-carrier protein]  (cytosol)
   Genes: PLFGEGPH_03320

238. 8-amino-7-oxononanoate synthase (__Ecoli_panGEMs__AOXSr2)
   L-alanine + Pimeloyl-[acyl-carrier protein] => (8S)-8-amino-7-oxononanoic acid zwitterion + Acyl carrier protein + CO2  (cytosol)
   Genes: PLFGEGPH_00674

239. 3-hydroxy-2,4-pentadione 5-phosphate thiolase (__Ecoli_panGEMs__PAI2T)
   coenzyme A(4-) + 3-hydroxy-5-phosphonooxypentane-2,4-dione => acetyl-CoA(4-) + glycerone phosphate(2-)  (cytosol)
   Genes: PLFGEGPH_01423

240. DTDP-4-amino-4,6-dideoxy-D-glucose acetyltransferase (__Ecoli_panGEMs__TDPADGAT)
   acetyl-CoA(4-) + DTDP-4-amino-4,6-dideoxy-D-galactose => coenzyme A(4-) + DTDP-4-acetamido-4,6-dideoxy-D-galactose + hydron  (cytosol)
   Genes: PLFGEGPH_03706

241. DTDP-N-4-acetamido-4,6-dideoxy-D-galactose transferase (__Ecoli_panGEMs__AADDGT)
   DTDP-4-acetamido-4,6-dideoxy-D-galactose + beta-D-ManNAcA-(1->4)-alpha-D-GlcNAc-1-diphospho-ditrans,polycis-undecaprenol(3-) => dTDP(3-) + hydron + alpha-D-FucNAc4-(1->4)-beta-D-ManNAcA-(1->4)-D-GlcNAc-undecaprenyl diphosphate(3-)  (cytosol)
   Genes: PLFGEGPH_03709

242. Acyl-(acyl carrier protein):phosphate acyltransferase (C14:1) (__Ecoli_panGEMs__ACPPAT141)
   hydron + phosphate + Cis-tetradec-7-enoyl-[acyl-carrier protein] (n-C14:1) => Acyl carrier protein + Tetradecanoyl-phosphate (n-C14:1)  (cytosol)
   Genes: PLFGEGPH_00991 and PLFGEGPH_00987

243. Acyl-phosphate:glycerol-3-phosphate acyltransferase (C14:1) (__Ecoli_panGEMs__APG3PAT141)
   sn-glycerol 3-phosphate(2-) + Tetradecanoyl-phosphate (n-C14:1) => 1-tetradec-7-enoyl-sn-glycerol 3-phosphate + hydron + phosphate  (cytosol)
   Genes: PLFGEGPH_02969

244. Acyl-(acyl carrier protein):phosphate acyltransferase (C16:1) (__Ecoli_panGEMs__ACPPAT161)
   hydron + Cis-hexadec-9-enoyl-[acyl-carrier protein] (n-C16:1) + phosphate => Acyl carrier protein + Hexadecanoyl-phosphate (n-C16:1)  (cytosol)
   Genes: PLFGEGPH_00991 and PLFGEGPH_00987

245. Acyl-phosphate:glycerol-3-phosphate acyltransferase (C16:1) (__Ecoli_panGEMs__APG3PAT161)
   sn-glycerol 3-phosphate(2-) + Hexadecanoyl-phosphate (n-C16:1) => 1-hexadec-9-enoyl-sn-glycerol 3-phosphate + hydron + phosphate  (cytosol)
   Genes: PLFGEGPH_02969

246. ISC [4Fe-4S] Reduction (__Ecoli_panGEMs__I4FE4SR)
   FADH2(2-) + 2 hydron + IscU with two bound [2Fe-2S] clusters => FAD + IscU with bound [4Fe-4S] cluster  (cytosol)
   Genes: PLFGEGPH_02450

247. ISC [4Fe-4S] Transfer (__Ecoli_panGEMs__I4FE4ST)
   4 hydron + IscU with bound [4Fe-4S] cluster => tetra-mu3-sulfido-tetrairon(2+) + IscU scaffold protein  (cytosol)
   Genes: PLFGEGPH_02450 and PLFGEGPH_02449

248. Iron-sulfur cluster damage (peroxide, spontaneous) (__Ecoli_panGEMs__FESD1s)
   2 tetra-mu3-sulfido-tetrairon(2+) + hydrogen peroxide + 2 hydron => 2 [3Fe-4S] damaged iron-sulfur cluster + 2 iron(3+) + 2 H2O  (cytosol)
   Genes: none (spontaneous)

249. Iron-sulfur cluster repair (__Ecoli_panGEMs__FESR)
   [3Fe-4S] damaged iron-sulfur cluster + iron(2+) => tetra-mu3-sulfido-tetrairon(2+)  (cytosol)
   Genes: PLFGEGPH_04136

250. Iron-sulfur cluster damage (nitrous oxide, spontaneous) (__Ecoli_panGEMs__FESD2s)
   2 tetra-mu3-sulfido-tetrairon(2+) + 2 hydron + 2 nitric oxide => 2 [3Fe-4S] damaged iron-sulfur cluster + 2 iron(3+) + H2O + dinitrogen oxide  (cytosol)
   Genes: none (spontaneous)

251. ISC [2Fe-2S] regeneration (__Ecoli_panGEMs__I2FE2SR)
   [2Fe-1S] desulfurated iron-sulfur cluster + IscS with bound sulfur + IscU scaffold protein => 4 hydron + IscS sulfur acceptor protein + IscU with bound [2Fe-2S] cluster  (cytosol)
   Genes: PLFGEGPH_02450 and PLFGEGPH_02451

252. ISC [2Fe-2S] Transfer (__Ecoli_panGEMs__I2FE2ST)
   4 hydron + IscU with bound [2Fe-2S] cluster => di-mu-sulfido-diiron(2+) + IscU scaffold protein  (cytosol)
   Genes: PLFGEGPH_02450 and PLFGEGPH_02449

253. ISC [2Fe-2S] Synthesis II (__Ecoli_panGEMs__I2FE2SS2)
   FADH2(2-) + 2 iron(2+) + 2 IscS with bound sulfur + IscU with bound [2Fe-2S] cluster => FAD + 6 hydron + 2 IscS sulfur acceptor protein + IscU with two bound [2Fe-2S] clusters  (cytosol)
   Genes: PLFGEGPH_02451 and PLFGEGPH_02450

254. Aminomethyltransferase (THFAT:2)
   (6S)-5-formyltetrahydrofolate(2-) + hydron => H2O + (6R)-5,10-methenyltetrahydrofolate  (cytosol)
   Genes: PLFGEGPH_02828
   Rhea 34767

255. Acyl-(acyl carrier protein):phosphate acyltransferase (C12:0) (__Ecoli_panGEMs__ACPPAT120)
   Dodecanoyl-ACP (n-C12:0ACP) + hydron + phosphate => Acyl carrier protein + Dodecanoly-phosphate (n-C12:0)  (cytosol)
   Genes: PLFGEGPH_00991 and PLFGEGPH_00987

256. Acyl-phosphate:glycerol-3-phosphate acyltransferase (C12:0) (__Ecoli_panGEMs__APG3PAT120)
   Dodecanoly-phosphate (n-C12:0) + sn-glycerol 3-phosphate(2-) => 1-lauroyl-sn-glycerol 3-phosphate(2-) + hydron + phosphate  (cytosol)
   Genes: PLFGEGPH_02969

257. Acyl-(acyl carrier protein):phosphate acyltransferase (C16:0) (__Ecoli_panGEMs__ACPPAT160)
   hydron + Palmitoyl-ACP (n-C16:0ACP) + phosphate => Acyl carrier protein + Hexadecanoyl-phosphate (n-C16:0)  (cytosol)
   Genes: PLFGEGPH_00991 and PLFGEGPH_00987

258. Acylphosphatase (C16:0) (__Ecoli_panGEMs__APH160)
   H2O + Hexadecanoyl-phosphate (n-C16:0) => 2 hydron + hexadecanoate + phosphate  (cytosol)
   Genes: PLFGEGPH_00866

259. Dihydropteridine reductase (__Ecoli_panGEMs__DHPTDNR)
   6,7-Dihydropteridine + 3 hydron + NADPH(4-) => NADP(3-) + 5,6,7,8-tetrahydropteridine  (cytosol)
   Genes: PLFGEGPH_00473

260. Dihydropteridine reductase (NADH) (__Ecoli_panGEMs__DHPTDNRN)
   6,7-Dihydropteridine + 3 hydron + NADH(2-) => NAD(1-) + 5,6,7,8-tetrahydropteridine  (cytosol)
   Genes: PLFGEGPH_00473

261. Thiazole phosphate synthesis (__Ecoli_panGEMs__THZPSN3)
   ATP(4-) + dehydroglycinate + 1-deoxy-D-xylulose 5-phosphate(2-) + hydron + IscS with bound sulfur + NADPH(4-) => 4-methyl-5-(2-phosphonatooxyethyl)thiazole(2-) + adenosine 5'-monophosphate(2-) + CO2 + 2 H2O + IscS sulfur acceptor protein + NADP(3-) + diphosphate(3-)  (cytosol)
   Genes: PLFGEGPH_00320 and PLFGEGPH_03906 and PLFGEGPH_02451 and PLFGEGPH_03909 and PLFGEGPH_03908

262. Octanoate non-lipoylated apo domain ligase (__Ecoli_panGEMs__OCTNLL)
   ATP(4-) + hydron + octanoate => adenosine 5'-monophosphate(2-) + Octanoate (protein bound) + diphosphate(3-)  (cytosol)
   Genes: PLFGEGPH_04317

263. ATP:L-threonyl,HCO3- adenylyltransferase (__Ecoli_panGEMs__R10463)
   ATP(4-) + hydron + Ecoli_panGEMs__h2co3 + L-threonine zwitterion => Ecoli_panGEMs__C20641 + H2O + diphosphate(3-)  (cytosol)
   Genes: PLFGEGPH_03190

264. L-threonylcarbamoyladenylate:adenine37 in tRNA N6-L-threonylcarbamoyltransferase (__Ecoli_panGEMs__R10648)
   Ecoli_panGEMs__C17324 + Ecoli_panGEMs__C20641 => Ecoli_panGEMs__C20751 + adenosine 5'-monophosphate(2-)  (cytosol)
   Genes: PLFGEGPH_02974

265. 2-acyl-glycerophospho-glycerol acyltransferase (n-C16:0) (__Ecoli_panGEMs__2AGPGAT160)
   2-Acyl-sn-glycero-3-phosphoglycerol (n-C16:0) + ATP(4-) + hexadecanoate => adenosine 5'-monophosphate(2-) + Phosphatidylglycerol (dihexadecanoyl, n-C16:0) + diphosphate(3-)  (cytosol)
   Genes: PLFGEGPH_02753

266. Lysophospholipase L2 (acyltransferase, 2-acyl-glycerophosphoglycerol, n-C16:0) (__Ecoli_panGEMs__LPLIPAL2ATG160)
   2-Acyl-sn-glycero-3-phosphoglycerol (n-C16:0) + Phosphatidylglycerol (dihexadecanoyl, n-C16:0) => Acyl phosphatidylglycerol (n-C16:0) + sn-glycero-3-phosphoglycerol(1-)  (cytosol)
   Genes: PLFGEGPH_03741

267. Lysophospholipase L2 (acyltransferase, 2-acyl-glycerophosphoethanolamine, n-C16:0) (__Ecoli_panGEMs__LPLIPAL2ATE160)
   2-hexadecanoyl-sn-glycero-3-phosphoethanolamine zwitterion + Phosphatidylglycerol (dihexadecanoyl, n-C16:0) => Acyl phosphatidylglycerol (n-C16:0) + glycerophosphatidylethanolamine  (cytosol)
   Genes: PLFGEGPH_03741

268. Acyl-phosphate:glycerol-3-phosphate acyltransferase (C16:0) (__Ecoli_panGEMs__APG3PAT160)
   sn-glycerol 3-phosphate(2-) + Hexadecanoyl-phosphate (n-C16:0) => 1-palmitoyl-sn-glycerol 3-phosphate(2-) + hydron + phosphate  (cytosol)
   Genes: PLFGEGPH_02969

269. Acylphosphatase (C12:0) (__Ecoli_panGEMs__APH120)
   Dodecanoly-phosphate (n-C12:0) + H2O => dodecanoate + 2 hydron + phosphate  (cytosol)
   Genes: PLFGEGPH_00866

270. Acylphosphatase (C16:1) (__Ecoli_panGEMs__APH161)
   H2O + Hexadecanoyl-phosphate (n-C16:1) => 2 hydron + palmitoleate + phosphate  (cytosol)
   Genes: PLFGEGPH_00866

271. 2-acyl-glycerophospho-ethanolamine acyltransferase (n-C16:1) (__Ecoli_panGEMs__2AGPEAT161)
   2-Acyl-sn-glycero-3-phosphoethanolamine (n-C16:1) + ATP(4-) + palmitoleate => adenosine 5'-monophosphate(2-) + Phosphatidylethanolamine (dihexadec-9enoyl, n-C16:1) + diphosphate(3-)  (cytosol)
   Genes: PLFGEGPH_02753

272. 2-acyl-glycerophospho-glycerol acyltransferase (n-C16:1) (__Ecoli_panGEMs__2AGPGAT161)
   2-Acyl-sn-glycero-3-phosphoglycerol (n-C16:1) + ATP(4-) + palmitoleate => adenosine 5'-monophosphate(2-) + Phosphatidylglycerol (dihexadec-9-enoyl, n-C16:1) + diphosphate(3-)  (cytosol)
   Genes: PLFGEGPH_02753

273. Lysophospholipase L2 (acyltransferase, 2-acyl-glycerophosphoglycerol, n-C16:1) (__Ecoli_panGEMs__LPLIPAL2ATG161)
   2-Acyl-sn-glycero-3-phosphoglycerol (n-C16:1) + Phosphatidylglycerol (dihexadec-9-enoyl, n-C16:1) => Acyl phosphatidylglycerol (n-C16:1) + sn-glycero-3-phosphoglycerol(1-)  (cytosol)
   Genes: PLFGEGPH_03741

274. Cyclopropane fatty acid synthase (Phosphatidylglycerol, n-C16:0) (__Ecoli_panGEMs__CFAS160G)
   2 (S)-S-adenosyl-L-methionine + Phosphatidylglycerol (dihexadec-9-enoyl, n-C16:1) => 2 S-adenosyl-L-homocysteine zwitterion + Cyclopropane phosphatidylglycerol (dihexadec-9,10-cyclo-anoyl, n-C16:0 cyclo) + 2 hydron  (cytosol)
   Genes: PLFGEGPH_01571

275. Lysophospholipase L2 (acyltransferase, 2-acyl-glycerophosphoethanolamine, n-C16:1) (__Ecoli_panGEMs__LPLIPAL2ATE161)
   2-Acyl-sn-glycero-3-phosphoethanolamine (n-C16:1) + Phosphatidylglycerol (dihexadec-9-enoyl, n-C16:1) => Acyl phosphatidylglycerol (n-C16:1) + glycerophosphatidylethanolamine  (cytosol)
   Genes: PLFGEGPH_03741

276. Acylphosphatase (C14:1) (__Ecoli_panGEMs__APH141)
   H2O + Tetradecanoyl-phosphate (n-C14:1) => 2 hydron + phosphate + myristoleate  (cytosol)
   Genes: PLFGEGPH_00866

277. 2-acyl-glycerophospho-ethanolamine acyltransferase (n-C14:1) (__Ecoli_panGEMs__2AGPEAT141)
   2-Acyl-sn-glycero-3-phosphoethanolamine (n-C14:1) + ATP(4-) + myristoleate => adenosine 5'-monophosphate(2-) + Phosphatidylethanolamine (ditetradec-7-enoyl, n-C14:1) + diphosphate(3-)  (cytosol)
   Genes: PLFGEGPH_02753

278. 2-acyl-glycerophospho-glycerol acyltransferase (n-C14:1) (__Ecoli_panGEMs__2AGPGAT141)
   2-Acyl-sn-glycero-3-phosphoglycerol (n-C14:1) + ATP(4-) + myristoleate => adenosine 5'-monophosphate(2-) + Phosphatidylglycerol (ditetradec-7-enoyl, n-C14:1) + diphosphate(3-)  (cytosol)
   Genes: PLFGEGPH_02753

279. Lysophospholipase L2 (acyltransferase, 2-acyl-glycerophosphoglycerol, n-C14:1) (__Ecoli_panGEMs__LPLIPAL2ATG141)
   2-Acyl-sn-glycero-3-phosphoglycerol (n-C14:1) + Phosphatidylglycerol (ditetradec-7-enoyl, n-C14:1) => Acyl phosphatidylglycerol (n-C14:1) + sn-glycero-3-phosphoglycerol(1-)  (cytosol)
   Genes: PLFGEGPH_03741

280. Lysophospholipase L2 (acyltransferase, 2-acyl-glycerophosphoethanolamine, n-C14:1) (__Ecoli_panGEMs__LPLIPAL2ATE141)
   2-Acyl-sn-glycero-3-phosphoethanolamine (n-C14:1) + Phosphatidylglycerol (ditetradec-7-enoyl, n-C14:1) => Acyl phosphatidylglycerol (n-C14:1) + glycerophosphatidylethanolamine  (cytosol)
   Genes: PLFGEGPH_03741

281. Rhamanosyl-N-acetylglucosamyl-undecaprenyl diphosphate O-acetyltransferase (LPS O16 antigen biosynthesis) (__Ecoli_panGEMs__O16AT)
   acetyl-CoA(4-) + Rhamanosyl-N-acetylglucosamyl-undecaprenyl diphosphate => O-acetyl-rhamanosyl-N-acetylglucosamyl-undecaprenyl diphosphate + coenzyme A(4-)  (cytosol)
   Genes: PLFGEGPH_01945

282. Glucosyltransferase I (LPS O16 antigen biosynthesis) (__Ecoli_panGEMs__O16GLCT1)
   O-acetyl-rhamanosyl-N-acetylglucosamyl-undecaprenyl diphosphate + UDP-alpha-D-glucose(2-) => Glucosyl-O-acetyl-rhamanosyl-N-acetylglucosamyl-undecaprenyl diphosphate + hydron + UDP(3-)  (cytosol)
   Genes: PLFGEGPH_01944

283. Galactofuranosyltransferase (LPS O16 antigen biosynthesis) (__Ecoli_panGEMs__O16GALFT)
   Glucosyl-O-acetyl-rhamanosyl-N-acetylglucosamyl-undecaprenyl diphosphate + UDP-alpha-D-galactofuranose(2-) => Galactofuranosyl-glucosyl-O-acetyl-rhamanosyl-N-acetylglucosamyl-undecaprenyl diphosphate + hydron + UDP(3-)  (cytosol)
   Genes: PLFGEGPH_01946

284. Glucosyltransferase II (LPS O16 antigen biosynthesis) (__Ecoli_panGEMs__O16GLCT2)
   Galactofuranosyl-glucosyl-O-acetyl-rhamanosyl-N-acetylglucosamyl-undecaprenyl diphosphate + UDP-alpha-D-glucose(2-) => hydron + O16 antigen undecaprenyl diphosphate + UDP(3-)  (cytosol)

285. Poly-?-1,6-N-acetyl-D-glucosamine synthase (__Ecoli_panGEMs__PUACGAMS)
   Poly-?-1,6-N-acetyl-D-glucosamine + UDP(3-) <=> UDP-N-acetyl-alpha-D-glucosamine(2-)  (cytosol)
   Genes: PLFGEGPH_00922 and PLFGEGPH_00923

286. acetyl-CoA:L-phenylalanine N-acetyltransferase (__Ecoli_panGEMs__R00693)
   acetyl-CoA(4-) + L-phenylalanine zwitterion => Ecoli_panGEMs__C03519 + coenzyme A(4-)  (cytosol)
   Genes: PLFGEGPH_03347

287. Acylphosphatase (C14:0) (__Ecoli_panGEMs__APH140)
   H2O + Tetradecanoyl-phosphate (n-C14:0) => 2 hydron + phosphate + tetradecanoate  (cytosol)
   Genes: PLFGEGPH_00866

288. 2-acyl-glycerophospho-ethanolamine acyltransferase (n-C14:0) (__Ecoli_panGEMs__2AGPEAT140)
   PE(0:0/14:0) + ATP(4-) + tetradecanoate => adenosine 5'-monophosphate(2-) + Phosphatidylethanolamine (ditetradecanoyl, n-C14:0) + diphosphate(3-)  (cytosol)
   Genes: PLFGEGPH_02753

289. 2-acyl-glycerophospho-glycerol acyltransferase (n-C14:0) (__Ecoli_panGEMs__2AGPGAT140)
   2-Acyl-sn-glycero-3-phosphoglycerol (n-C14:0) + ATP(4-) + tetradecanoate => adenosine 5'-monophosphate(2-) + Phosphatidylglycerol (ditetradecanoyl, n-C14:0) + diphosphate(3-)  (cytosol)
   Genes: PLFGEGPH_02753

290. Lysophospholipase L2 (acyltransferase, 2-acyl-glycerophosphoglycerol, n-C14:0) (__Ecoli_panGEMs__LPLIPAL2ATG140)
   2-Acyl-sn-glycero-3-phosphoglycerol (n-C14:0) + Phosphatidylglycerol (ditetradecanoyl, n-C14:0) => Acyl phosphatidylglycerol (n-C14:0) + sn-glycero-3-phosphoglycerol(1-)  (cytosol)
   Genes: PLFGEGPH_03741

291. Lysophospholipase L2 (acyltransferase, 2-acyl-glycerophosphoethanolamine, n-C14:0) (__Ecoli_panGEMs__LPLIPAL2ATE140)
   PE(0:0/14:0) + Phosphatidylglycerol (ditetradecanoyl, n-C14:0) => Acyl phosphatidylglycerol (n-C14:0) + glycerophosphatidylethanolamine  (cytosol)
   Genes: PLFGEGPH_03741

292. SUF Cysteine desulfuration (__Ecoli_panGEMs__SCYSDS)
   L-cysteine zwitterion + SufSE sulfur acceptor complex => L-alanine + SufSE with bound sulfur  (cytosol)
   Genes: PLFGEGPH_01590 and PLFGEGPH_01589

293. Ferrichrome reductase (__Ecoli_panGEMs__FECRMR1)
   FADH2(2-) + 2 Ferrichrome => FAD + 2 iron(2+) + 2 Ferrichrome minus Fe(III) + 2 hydron  (cytosol)

294. Aerobactin reductase (__Ecoli_panGEMs__ARBTNR1)
   2 Aerobactin + FADH2(2-) => 2 aerobactinate(3-) + FAD + 2 iron(2+) + 2 hydron  (cytosol)

295. Ferroxamine reductase (__Ecoli_panGEMs__FEOXAMR1)
   FADH2(2-) + 2 Generic ferrioxamine-Fe-III => FAD + 2 iron(2+) + 2 Ferroxamine minus Fe(3) + 2 hydron  (cytosol)
   Genes: PLFGEGPH_04296

296. Fe(III)hydroxamate reductase (__Ecoli_panGEMs__FE3HOXR1)
   FADH2(2-) + 2 Fe(III)hydroxamate => FAD + 2 iron(2+) + 2 Fe(III)hydoxamate, unloaded + 2 hydron  (cytosol)

297. Coprogen(Fe(III)) reductase (__Ecoli_panGEMs__CPGNR1)
   2 Coprogen + FADH2(2-) => 2 Coprogen unloaded (no Fe(III)) + FAD + 2 iron(2+) + 2 hydron  (cytosol)

298. Acyl-CoA dehydrogenase (hexadecanoyl-CoA) (__Ecoli_panGEMs__ACOAD7f)
   FAD + palmitoyl-CoA(4-) <=> FADH2(2-) + (E)-hexadec-2-enoyl-CoA(4-)  (cytosol)
   Genes: PLFGEGPH_00216

299. Acyl-CoA dehydrogenase (octadecanoyl-CoA) (__Ecoli_panGEMs__ACOAD8f)
   FAD + stearoyl-CoA(4-) <=> FADH2(2-) + trans-2-octadecenoyl-CoA(4-)  (cytosol)
   Genes: PLFGEGPH_00216

300. Acyl-CoA dehydrogenase (dodecanoyl-CoA) (__Ecoli_panGEMs__ACOAD5f)
   lauroyl-CoA(4-) + FAD <=> trans-dodec-2-enoyl-CoA(4-) + FADH2(2-)  (cytosol)
   Genes: PLFGEGPH_00216

301. Acyl-CoA dehydrogenase (octanoyl-CoA) (__Ecoli_panGEMs__ACOAD3f)
   FAD + octanoyl-CoA(4-) <=> FADH2(2-) + trans-oct-2-enoyl-CoA(4-)  (cytosol)
   Genes: PLFGEGPH_00216

302. Acyl-CoA dehydrogenase (hexanoyl-CoA) (__Ecoli_panGEMs__ACOAD2f)
   FAD + hexanoyl-CoA(4-) <=> FADH2(2-) + trans-hex-2-enoyl-CoA(4-)  (cytosol)
   Genes: PLFGEGPH_00216

303. Acyl-CoA dehydrogenase (decanoyl-CoA) (__Ecoli_panGEMs__ACOAD4f)
   decanoyl-CoA(4-) + FAD <=> trans-dec-2-enoyl-CoA(4-) + FADH2(2-)  (cytosol)
   Genes: PLFGEGPH_00216

304. Acyl-CoA dehydrogenase (tetradecanoyl-CoA) (__Ecoli_panGEMs__ACOAD6f)
   FAD + myristoyl-CoA(4-) <=> FADH2(2-) + trans-tetradec-2-enoyl-CoA(4-)  (cytosol)
   Genes: PLFGEGPH_00216

305. Acyl-CoA dehydrogenase (butanoyl-CoA) (__Ecoli_panGEMs__ACOAD1fr)
   crotonoyl-CoA(4-) + FADH2(2-) => butyryl-CoA(4-) + FAD  (cytosol)
   Genes: PLFGEGPH_01605

306. Acyl-CoA dehydrogenase (butanoyl-CoA) (__Ecoli_panGEMs__ACOAD1fr:2)
   butyryl-CoA(4-) + FAD => crotonoyl-CoA(4-) + FADH2(2-)  (cytosol)
   Genes: PLFGEGPH_00216

307. Acylphosphatase (C18:0) (__Ecoli_panGEMs__APH180)
   H2O + Octadecanoyl-phosphate (n-C18:0) => 2 hydron + octadecanoate + phosphate  (cytosol)
   Genes: PLFGEGPH_00866

308. 2-acyl-glycerophospho-glycerol acyltransferase (n-C18:0) (__Ecoli_panGEMs__2AGPGAT180)
   2-Acyl-sn-glycero-3-phosphoglycerol (n-C18:0) + ATP(4-) + octadecanoate => adenosine 5'-monophosphate(2-) + Phosphatidylglycerol (dioctadecanoyl, n-C18:0) + diphosphate(3-)  (cytosol)
   Genes: PLFGEGPH_02753

309. Phosphatidylglycerol synthase (n-C14:1) (__Ecoli_panGEMs__PGSA141)
   CDP-1,2-ditetradec-7-enoylglycerol + sn-glycerol 3-phosphate(2-) => cytidine 5'-monophosphate(2-) + hydron + Phosphatidylglycerophosphate (ditetradec-7-enoyl, n-C14:1)  (cytosol)
   Genes: PLFGEGPH_01824

310. Phosphatidylglycerol phosphate phosphatase (n-C14:1) (__Ecoli_panGEMs__PGPP141)
   H2O + Phosphatidylglycerophosphate (ditetradec-7-enoyl, n-C14:1) => Phosphatidylglycerol (ditetradec-7-enoyl, n-C14:1) + phosphate  (cytosol)
   Genes: PLFGEGPH_00315 or PLFGEGPH_01183

311. Phosphatidylserine syntase (n-C14:1) (__Ecoli_panGEMs__PSSA141)
   CDP-1,2-ditetradec-7-enoylglycerol + L-serine => cytidine 5'-monophosphate(2-) + hydron + Phosphatidylserine (ditetradec-7-enoyl, n-C14:1)  (cytosol)
   Genes: PLFGEGPH_02506

312. Phosphatidylserine syntase (n-C18:0) (__Ecoli_panGEMs__PSSA180)
   CDP-1,2-dioctadecanoylglycerol + L-serine => cytidine 5'-monophosphate(2-) + hydron + Phosphatidylserine (dioctadecanoyl, n-C18:0)  (cytosol)
   Genes: PLFGEGPH_02506

313. CDP-Diacylglycerol pyrophostatase (n-C18:0) (__Ecoli_panGEMs__CDAPPA180)
   CDP-1,2-dioctadecanoylglycerol + H2O => cytidine 5'-monophosphate(2-) + 2 hydron + 1,2-dioctadecanoyl-sn-glycerol 3-phosphate  (cytosol)
   Genes: PLFGEGPH_03836

314. Phosphatidate phosphatase (n-C18:0) (__Ecoli_panGEMs__PAPA180)
   H2O + 1,2-dioctadecanoyl-sn-glycerol 3-phosphate => 1,2-dioctadecanoyl-sn-glycerol + phosphate  (cytosol)
   Genes: PLFGEGPH_01183

315. Diacylglycerol kinase (n-C18:0) (__Ecoli_panGEMs__DAGK180)
   1,2-dioctadecanoyl-sn-glycerol + ATP(4-) => ADP(3-) + hydron + 1,2-dioctadecanoyl-sn-glycerol 3-phosphate  (cytosol)
   Genes: PLFGEGPH_03963

316. CDP-Diacylglycerol pyrophostatase (n-C14:0) (__Ecoli_panGEMs__CDAPPA140)
   CDP-1,2-ditetradecanoylglycerol + H2O => cytidine 5'-monophosphate(2-) + 2 hydron + 1,2-dimyrsitoylphosphatidate(2-)  (cytosol)
   Genes: PLFGEGPH_03836

317. Phosphatidylglycerol synthase (n-C14:0) (__Ecoli_panGEMs__PGSA140)
   CDP-1,2-ditetradecanoylglycerol + sn-glycerol 3-phosphate(2-) => cytidine 5'-monophosphate(2-) + hydron + Phosphatidylglycerophosphate (ditetradecanoyl, n-C14:0)  (cytosol)
   Genes: PLFGEGPH_01824

318. Phosphatidylglycerol phosphate phosphatase (n-C14:0) (__Ecoli_panGEMs__PGPP140)
   H2O + Phosphatidylglycerophosphate (ditetradecanoyl, n-C14:0) => Phosphatidylglycerol (ditetradecanoyl, n-C14:0) + phosphate  (cytosol)
   Genes: PLFGEGPH_00315 or PLFGEGPH_01183

319. Lipid A disaccaride synthase (__Ecoli_panGEMs__LPADSS)
   lipid X(2-) + UDP-2,3-bis(3-hydroxytetradecanoyl)glucosamine => hydron + 2,3,2',3'-tetrakis(3-hydroxytetradecanoyl)-alpha-D-glucosaminyl-1,6-beta-D-glucosamine 1-phosphate(2-) + UDP(3-)  (cytosol)
   Genes: PLFGEGPH_00175

320. 3-hydroxyacyl-[acyl-carrier-protein] dehydratase (n-C14:0) (__Ecoli_panGEMs__3HAD140)
   (R)-3-Hydroxytetradecanoyl-[acyl-carrier protein] => H2O + Trans-Tetradec-2-enoyl-[acyl-carrier protein]  (cytosol)
   Genes: PLFGEGPH_00852 or PLFGEGPH_00173

321. Phosphatidylglycerol synthase (n-C18:1) (__Ecoli_panGEMs__PGSA181)
   CDP-1,2-dioctadec-11-enoylglycerol + sn-glycerol 3-phosphate(2-) => cytidine 5'-monophosphate(2-) + hydron + Phosphatidylglycerophosphate (dioctadec-11-enoyl, n-C18:1)  (cytosol)
   Genes: PLFGEGPH_01824

322. Phosphatidylglycerol phosphate phosphatase (n-C18:1) (__Ecoli_panGEMs__PGPP181)
   H2O + Phosphatidylglycerophosphate (dioctadec-11-enoyl, n-C18:1) => Phosphatidylglycerol (dioctadec-11-enoyl, n-C18:1) + phosphate  (cytosol)
   Genes: PLFGEGPH_01183 or PLFGEGPH_00315

323. Lysophospholipase L2 (acyltransferase, 2-acyl-glycerophosphoglycerol, n-C18:1) (__Ecoli_panGEMs__LPLIPAL2ATG181)
   2-Acyl-sn-glycero-3-phosphoglycerol (n-C18:1) + Phosphatidylglycerol (dioctadec-11-enoyl, n-C18:1) => Acyl phosphatidylglycerol (n-C18:1) + sn-glycero-3-phosphoglycerol(1-)  (cytosol)
   Genes: PLFGEGPH_03741

324. Lysophospholipase L2 (acyltransferase, 2-acyl-glycerophosphoethanolamine, n-C18:1) (__Ecoli_panGEMs__LPLIPAL2ATE181)
   2-Acyl-sn-glycero-3-phosphoethanolamine (n-C18:1) + Phosphatidylglycerol (dioctadec-11-enoyl, n-C18:1) => Acyl phosphatidylglycerol (n-C18:1) + glycerophosphatidylethanolamine  (cytosol)
   Genes: PLFGEGPH_03741

325. Cyclopropane fatty acid synthase (Phosphatidylglycerol, n-C18:0) (__Ecoli_panGEMs__CFAS180G)
   2 (S)-S-adenosyl-L-methionine + Phosphatidylglycerol (dioctadec-11-enoyl, n-C18:1) => 2 S-adenosyl-L-homocysteine zwitterion + Cyclopropane phosphatidylglycerol (dioctadec-11,12-cyclo-anoyl, n-C18:0 cyclo) + 2 hydron  (cytosol)
   Genes: PLFGEGPH_01571

326. Phosphatidylserine syntase (n-C18:1) (__Ecoli_panGEMs__PSSA181)
   CDP-1,2-dioctadec-11-enoylglycerol + L-serine => cytidine 5'-monophosphate(2-) + hydron + Phosphatidylserine (dioctadec-11-enoyl, n-C18:1)  (cytosol)
   Genes: PLFGEGPH_02506

327. Ribonucleoside-diphosphate reductase (GDP) (glutaredoxin) (__Ecoli_panGEMs__RNDR2b)
   GDP(3-) + Glutaredoxin (reduced) => dGDP(3-) + Glutaredoxin (oxidized) + H2O  (cytosol)
   Genes: (PLFGEGPH_00747 and PLFGEGPH_02589 and PLFGEGPH_02590) or (PLFGEGPH_02589 and PLFGEGPH_02590 and PLFGEGPH_00962) or (PLFGEGPH_02589 and PLFGEGPH_02590 and PLFGEGPH_01563) or (PLFGEGPH_02589 and PLFGEGPH_02590 and PLFGEGPH_03526)

328. Phosphatidylserine syntase (n-C16:1) (__Ecoli_panGEMs__PSSA161)
   CDP-1,2-dihexadec-9-enoylglycerol + L-serine => cytidine 5'-monophosphate(2-) + hydron + Phosphatidylserine (dihexadec-9-enoyl, n-C16:1)  (cytosol)
   Genes: PLFGEGPH_02506

329. Phosphatidylglycerol synthase (n-C16:1) (__Ecoli_panGEMs__PGSA161)
   CDP-1,2-dihexadec-9-enoylglycerol + sn-glycerol 3-phosphate(2-) => cytidine 5'-monophosphate(2-) + hydron + Phosphatidylglycerophosphate (dihexadec-9-enoyl, n-C16:1)  (cytosol)
   Genes: PLFGEGPH_01824

330. Phosphatidylglycerol phosphate phosphatase (n-C16:1) (__Ecoli_panGEMs__PGPP161)
   H2O + Phosphatidylglycerophosphate (dihexadec-9-enoyl, n-C16:1) => Phosphatidylglycerol (dihexadec-9-enoyl, n-C16:1) + phosphate  (cytosol)
   Genes: PLFGEGPH_00315 or PLFGEGPH_01183

331. FMNH2-dependent monooxygenase (butanesulfonate) (__Ecoli_panGEMs__FDMO4)
   butane-1-sulfonate + FMNH2(2-) + dioxygen => butanal + FMN + H2O + hydron + sulfite  (cytosol)
   Genes: PLFGEGPH_00833

332. Fe(III)hydroxamate reductase (__Ecoli_panGEMs__FE3HOXR2)
   2 Fe(III)hydroxamate + FMNH2(2-) => 2 iron(2+) + 2 Fe(III)hydoxamate, unloaded + FMN + 2 hydron  (cytosol)

333. FMNH2-dependent monooxygenase (sulfoacetate) (__Ecoli_panGEMs__FDMO6)
   FMNH2(2-) + dioxygen + sulfonatoacetate => FMN + glyoxylate + H2O + hydron + sulfite  (cytosol)
   Genes: PLFGEGPH_00833

334. Ferrichrome reductase (__Ecoli_panGEMs__FECRMR2)
   2 Ferrichrome + FMNH2(2-) => 2 iron(2+) + 2 Ferrichrome minus Fe(III) + FMN + 2 hydron  (cytosol)

335. Aerobactin reductase (__Ecoli_panGEMs__ARBTNR2)
   2 Aerobactin + FMNH2(2-) => 2 aerobactinate(3-) + 2 iron(2+) + FMN + 2 hydron  (cytosol)

336. Ferroxamine reductase (__Ecoli_panGEMs__FEOXAMR2)
   2 Generic ferrioxamine-Fe-III + FMNH2(2-) => 2 iron(2+) + 2 Ferroxamine minus Fe(3) + FMN + 2 hydron  (cytosol)
   Genes: PLFGEGPH_04296

337. Fe-enterobactin reduction (Fe(III)-unloading) (__Ecoli_panGEMs__FEENTERR2)
   2 Fe-enterobactin + FMNH2(2-) => 2 enterobactin + 2 iron(2+) + FMN + 2 hydron  (cytosol)

338. FMNH2-dependent monooxygenase (methanesulfonate) (__Ecoli_panGEMs__FDMO2)
   FMNH2(2-) + methanesulfonate + dioxygen => formaldehyde + FMN + H2O + hydron + sulfite  (cytosol)
   Genes: PLFGEGPH_00833

339. Coprogen(Fe(III)) reductase (__Ecoli_panGEMs__CPGNR2)
   2 Coprogen + FMNH2(2-) => 2 Coprogen unloaded (no Fe(III)) + 2 iron(2+) + FMN + 2 hydron  (cytosol)

340. Dihydroneopterin aldolase reversible (__Ecoli_panGEMs__DHNPA2r)
   Dihydroneopterin <=> 2-amino-6-(hydroxymethyl)-7,8-dihydropteridin-4-ol + (Z)-1,2-ethenediol  (cytosol)
   Genes: PLFGEGPH_02968

341. CDP-Diacylglycerol pyrophostatase (n-C12:0) (__Ecoli_panGEMs__CDAPPA120)
   CDP-1,2-didodecanoylglycerol + H2O => cytidine 5'-monophosphate(2-) + 2 hydron + 1,2-didodecanoyl-sn-glycerol 3-phosphate  (cytosol)
   Genes: PLFGEGPH_03836

342. Phosphatidylserine syntase (n-C12:0) (__Ecoli_panGEMs__PSSA120)
   CDP-1,2-didodecanoylglycerol + L-serine => cytidine 5'-monophosphate(2-) + hydron + Phosphatidylserine (didodecanoyl, n-C12:0)  (cytosol)
   Genes: PLFGEGPH_02506

343. Acyl-phosphate:glycerol-3-phosphate acyltransferase (C18:1) (__Ecoli_panGEMs__APG3PAT181)
   sn-glycerol 3-phosphate(2-) + Octadecanoyl-phosphate (n-C18:1) => 1-octadec-11-enoyl-sn-glycerol 3-phosphate + hydron + phosphate  (cytosol)
   Genes: PLFGEGPH_02969

344. Acylphosphatase (C18:1) (__Ecoli_panGEMs__APH181)
   H2O + Octadecanoyl-phosphate (n-C18:1) => 2 hydron + oleate + phosphate  (cytosol)
   Genes: PLFGEGPH_00866

345. 2-acyl-glycerophospho-glycerol acyltransferase (n-C18:1) (__Ecoli_panGEMs__2AGPGAT181)
   2-Acyl-sn-glycero-3-phosphoglycerol (n-C18:1) + ATP(4-) + oleate => adenosine 5'-monophosphate(2-) + Phosphatidylglycerol (dioctadec-11-enoyl, n-C18:1) + diphosphate(3-)  (cytosol)
   Genes: PLFGEGPH_02753

346. 2-acyl-glycerophospho-ethanolamine acyltransferase (n-C18:1) (__Ecoli_panGEMs__2AGPEAT181)
   2-Acyl-sn-glycero-3-phosphoethanolamine (n-C18:1) + ATP(4-) + oleate => adenosine 5'-monophosphate(2-) + Phosphatidylethanolamine (dioctadec-11-enoyl, n-C18:1) + diphosphate(3-)  (cytosol)
   Genes: PLFGEGPH_02753

347. L-methionine-S-oxide reductase (__Ecoli_panGEMs__METSOXR1)
   L-methionine (S)-S-oxide + Reduced thioredoxin => H2O + L-methionine + Oxidized thioredoxin  (cytosol)
   Genes: (PLFGEGPH_02503 and PLFGEGPH_04146) or (PLFGEGPH_03697 and PLFGEGPH_04146) or (PLFGEGPH_03463 and PLFGEGPH_02503) or (PLFGEGPH_03463 and PLFGEGPH_03697)

348. L-methionine-R-sulfoxide reductase (__Ecoli_panGEMs__METSOXR2)
   L-methionine (R)-S-oxide + Reduced thioredoxin => H2O + L-methionine + Oxidized thioredoxin  (cytosol)
   Genes: (PLFGEGPH_02503 and PLFGEGPH_01689) or (PLFGEGPH_03697 and PLFGEGPH_01689) or (PLFGEGPH_01742 and PLFGEGPH_03697) or (PLFGEGPH_01742 and PLFGEGPH_02503)

349. Ribonucleoside-diphosphate reductase (GDP) (__Ecoli_panGEMs__RNDR2)
   GDP(3-) + Reduced thioredoxin => dGDP(3-) + H2O + Oxidized thioredoxin  (cytosol)
   Genes: (PLFGEGPH_03697 and PLFGEGPH_02147 and PLFGEGPH_02148) or (PLFGEGPH_02503 and PLFGEGPH_02147 and PLFGEGPH_02148)